One subsystem of blankName (saracardoso/Metabolic_Models), a genome-scale metabolic model of Homo sapiens: 10 reactions and 3 genes.

- 4-hydroxyphenylpyruvate + H+ + NADH → NAD+ + 4-hydroxyphenyllactate in the mitochondria. 3- (4-Hydroxyphenyl-)Lactate Formation, no gene assigned. PMID 11583838, 12232327. MetaNetX MNXR94842.
- 4-hydroxyphenyllactate → H2O + 4-coumarate in the mitochondria. 4-Hydroxycinnamate Formation, no gene assigned. PMID 11583838, 12232327. MetaNetX MNXR104661.
- ATP + CoA + 4-coumarate → AMP + PPi + 4-coumaroyl-CoA in the mitochondria. P-Coumaroyl Coenzyme A Formation (EC 6.2.1.12), no gene assigned. PMID 11583838, 12232327. MetaNetX MNXR94998.
- CoA + H2O + NAD+ + 4-coumaroyl-CoA → acetyl-CoA + H+ + NADH + 4-hydroxybenzoyl-CoA in the mitochondria. 4-Hydroxybenzoyl Coenzyme A Formation, no gene assigned. PMID 11583838, 12232327. MetaNetX MNXR95010.
- H2O + 4-hydroxybenzoyl-CoA → 4-hydroxybenzoate + CoA + H+ in the mitochondria. 4-Hydroxybenzoate Formation, no gene assigned. PMID 11583838, 12232327. Rhea 11949, 11948; MetaNetX MNXR95011.
- 3-decaprenyl-4-hydroxybenzoate + H+ + NADH + O2 → 3,4-dihydroxy-5-all-trans-decaprenylbenzoate + H2O + NAD+ in the mitochondria. Hydroxylation of 3-Decaprenyl-4-Hydroxybenzoate (NADH), no gene assigned. PMID 11051212. MetaNetX MNXR94864.
- 2-methoxy-6-(all-trans-decaprenyl)phenol + O2 → H2O + 2-Decaprenyl-6-Methoxy-1,4-Benzoquinone in the mitochondria. Ubiquinone Biosynthesis Monooxgenase Coq6, encoded by COQ6. PMID 11051212, 1965190, 7380842. MetaNetX MNXR96852.
- SAM + 2-Decaprenyl-6-Methoxy-1,4-Benzoquinone → H+ + SAH + 2-Decaprenyl-6-Methoxy-3-Methyl-1,4-Benzoquinone in the mitochondria. Ubiquinone Biosynthesis Methyltransferase Coq5, no gene assigned. PMID 10777520, 1965190, 7380842. MetaNetX MNXR96851.
- H+ + NADPH + O2 + 2-Decaprenyl-6-Methoxy-3-Methyl-1,4-Benzoquinone → H2O + NADP+ + 2-Decaprenyl-5-Hydroxy-6-Methoxy-3-Methyl-1,4-Benzoquinone in the mitochondria. Ubiquinone Biosynthesis Coq7 (EC 3.1.1.1), encoded by COQ7. PMID 11051212, 1965190, 7380842. MetaNetX MNXR96853.
- SAM + 2-Decaprenyl-5-Hydroxy-6-Methoxy-3-Methyl-1,4-Benzoquinone → H+ + SAH + ubiquinone in the mitochondria. Methyltransferase Coq3, encoded by COQ3. PMID 10777520, 11051212, 1965190, 7380842. MetaNetX MNXR96850.

Subsystem: Ubiquinone synthesis